1946528.0 (lanl/friendlyNets): Pyrimidine metabolism
Organism: Fibrobacter sp. UBA1765
33 reactions and 26 genes.
The model file names no subsystems; reactions are grouped by the subsystem or pathway that their identifiers have in BiGG, VMH, KEGG or MetaCyc, so a group may be only a fragment of its pathway.

1. ATP:CMP phosphotransferase (rxn00364_c0), EC 2.7.4.14, 2.7.4.25
   ATP + CMP + H+ ⇌ ADP + CDP  (cytosol)
   Genes: MCR5028506.1

2. ATP:CDP phosphotransferase (rxn00409_c0), EC 2.7.4.6
   ATP + CDP ⇌ ADP + CTP  (cytosol)
   Genes: MCR5029642.1

3. 2'-Deoxyuridine 5'-triphosphate:oxydized-thioredoxin 2'-oxidoreductase (rxn05235_c0), EC 1.17.4.2
   trdrd + CTP → trdox + H2O + dCTP  (cytosol)
   Genes: MCR5029183.1 or MCR5029420.1

4. ATP:dCDP phosphotransferase (rxn01673_c0), EC 2.7.4.6
   dCDP + ATP ⇌ dCTP + ADP  (cytosol)
   Genes: MCR5029642.1

5. NADPH:oxidized-thioredoxin oxidoreductase (rxn05289_c0), EC 1.6.4.5, 1.8.1.9
   NADPH + H+ + trdox ⇌ NADP + trdrd  (cytosol)
   Genes: MCR5029182.1 or MCR5029399.1

6. 2'-Deoxyuridine 5'-triphosphate:oxydized-thioredoxin 2'-oxidoreductase (rxn05236_c0), EC 1.17.4.2
   UTP + trdrd → H2O + dUTP + trdox  (cytosol)
   Genes: MCR5029183.1 or MCR5029420.1

7. ATP:dUDP phosphotransferase (rxn01678_c0), EC 2.7.4.6
   dUDP + ATP ⇌ dUTP + ADP  (cytosol)
   Genes: MCR5029642.1

8. dUTP nucleotidohydrolase (rxn01519_c0), EC 3.6.1.19, 3.6.1.23
   H2O + dUTP → PPi + 2 H+ + dUMP  (cytosol)
   Genes: MCR5029174.1

9. ATP:dUMP phosphotransferase (rxn01517_c0), EC 2.7.4.4, 2.7.4.9
   ATP + H+ + dUMP ⇌ ADP + dUDP  (cytosol)
   Genes: MCR5027630.1

10. 2'-Deoxyuridine 5'-monophosphate phosphohydrolase (rxn01521_c0), EC 3.1.3.5
   H2O + dUMP → Deoxyuridine + Phosphate  (cytosol)
   Genes: MCR5029428.1 or MCR5028345.1 or MCR5029067.1 or MCR5029067.1

11. 5,10-Methylenetetrahydrofolate:dUMP C-methyltransferase (rxn01520_c0), EC 2.1.1.45
   5-10-Methylenetetrahydrofolate + dUMP → dTMP + Dihydrofolate  (cytosol)
   Genes: MCR5027913.1

12. Thymidylate 5'-phosphohydrolase (rxn01145_c0), EC 3.1.3.35, 3.1.3.5
   dTMP + H2O → Thymidine + Phosphate  (cytosol)
   Genes: MCR5029067.1 or MCR5029428.1 or MCR5028345.1

13. ATP:dTMP phosphotransferase (rxn01513_c0), EC 2.7.4.12, 2.7.4.13, 2.7.4.9
   ATP + H+ + dTMP ⇌ ADP + dTDP  (cytosol)
   Genes: MCR5027630.1

14. ATP:dTDP phosphotransferase (rxn01512_c0), EC 2.7.4.6
   ATP + dTDP ⇌ ADP + TTP  (cytosol)
   Genes: MCR5029642.1

15. CTP diphosphohydrolase (diphosphate-forming) (rxn00367_c0), EC 3.6.1.-, 3.6.1.65, 3.6.1.8
   H2O + CTP → PPi + CMP + 2 H+  (cytosol)
   Genes: MCR5027810.1

16. ATP:2'-deoxy-5-hydroxymethylcytidine-5'-diphosphate phosphotransferase (rxn00107_c0), EC 2.7.4.6
   2'-Deoxy-5-hydroxymethylcytidine-5'-diphosphate + ATP → 2'-Deoxy-5-hydroxymethylcytidine-5'-triphosphate + ADP  (cytosol)
   Genes: MCR5029642.1

17. ATP:dCMP phosphotransferase (rxn01219_c0), EC 2.7.4.14, 2.7.4.25
   dCMP + ATP + H+ ⇌ ADP + dCDP  (cytosol)
   Genes: MCR5028506.1

18. 2'-Deoxycytidine 5'-monophosphate phosphohydrolase (rxn01218_c0), EC 3.1.3.-, 3.1.3.5
   H2O + dCMP → Deoxycytidine + Phosphate  (cytosol)
   Genes: MCR5029067.1 or MCR5029428.1 or MCR5028345.1

19. dCMP aminohydrolase (rxn01217_c0), EC 3.5.4.12
   H2O + H+ + dCMP → dUMP + NH3  (cytosol)
   Genes: MCR5029747.1

20. Orotidine-5'-phosphate:diphosphate phospho-alpha-D-ribosyl-transferase (rxn01362_c0), EC 2.4.2.10
   PRPP + Orotate → PPi + H+ + Orotidylic acid  (cytosol)
   Genes: MCR5028438.1

21. orotidine-5'-phosphate carboxy-lyase (UMP-forming) (rxn00710_c0), EC 4.1.1.23
   Orotidylic acid + H+ → UMP + CO2  (cytosol)
   Genes: MCR5027702.1

22. Uridine 5'-monophosphate phosphohydrolase (rxn00708_c0), EC 3.1.3.5
   H2O + UMP → Uridine + Phosphate  (cytosol)
   Genes: MCR5029428.1 or MCR5028345.1 or MCR5029067.1

23. ATP:UMP phosphotransferase (rxn00119_c0), EC 2.7.4.14, 2.7.4.22, 2.7.4.4
   ATP + H+ + UMP ⇌ ADP + UDP  (cytosol)
   Genes: MCR5028528.1

24. (S)-Dihydroorotate amidohydrolase (rxn01465_c0), EC 3.5.2.3
   H2O + S-Dihydroorotate ⇌ N-Carbamoyl-L-aspartate + H+  (cytosol)
   Genes: MCR5028775.1 or MCR5028409.1

25. Cytidine-5'-monophosphate phosphohydrolase (rxn00363_c0), EC 3.1.3.5, 3.1.3.91
   H2O + CMP → Cytidine + Phosphate  (cytosol)
   Genes: MCR5029067.1 or MCR5029428.1 or MCR5028345.1

26. UMP:diphosphate phospho-alpha-D-ribosyltransferase (rxn00711_c0), EC 2.4.2.9
   Uracil + PRPP → PPi + H+ + UMP  (cytosol)
   Genes: MCR5028407.1 and MCR5027797.1

27. P1,P4-bis(5'-uridyl)-tetraphosphate uridylohydrolase (rxn00714_c0), EC 3.6.1.17
   UppppU + H2O → UTP + H+ + UMP  (cytosol)
   Genes: MCR5029423.1

28. Uridine triphosphate pyrophosphohydrolase (rxn00463_c0), EC 3.6.1.19, 3.6.1.8
   UTP + H2O → PPi + 2 H+ + UMP  (cytosol)
   Genes: MCR5027810.1

29. UTP:L-glutamine amido-ligase (ADP-forming) (rxn00412_c0), EC 6.3.4.2
   H2O + ATP + L-Glutamine + UTP → ADP + Phosphate + L-Glutamate + CTP + 2 H+  (cytosol)
   Genes: MCR5029026.1

30. UTP:ammonia ligase(ADP-forming) (rxn00410_c0), EC 6.3.4.2
   ATP + NH3 + UTP → ADP + Phosphate + CTP + 2 H+  (cytosol)
   Genes: MCR5029026.1

31. ATP:UDP phosphotransferase (rxn00117_c0), EC 2.7.4.6
   ATP + UDP ⇌ ADP + UTP  (cytosol)
   Genes: MCR5029642.1

32. hydrogen-carbonate:L-glutamine amido-ligase (ADP-forming, carbamate-phosphorylating) (rxn00414_c0), EC 6.3.5.5
   H2CO3 + H2O + 2 ATP + L-Glutamine → 2 ADP + Phosphate + L-Glutamate + 2 H+ + Carbamoylphosphate  (cytosol)
   Genes: MCR5029565.1 and MCR5029564.1

33. Carbamoyl-phosphate:L-aspartate carbamoyltransferase (rxn01018_c0), EC 2.1.3.2
   L-Aspartate + Carbamoylphosphate → Phosphate + H+ + N-Carbamoyl-L-aspartate  (cytosol)
   Genes: MCR5028408.1